GCF_964252575.1 (pascalaldo/bigg_models_data): Glycolysis / Gluconeogenesis
Organism: an organism or community that the file does not name
25 reactions and 39 genes.
The model file names no subsystems; reactions are grouped by the subsystem or pathway that their identifiers have in BiGG, VMH, KEGG or MetaCyc, so a group may be only a fragment of its pathway.

1. 6-phospho-beta-glucosidase (6PHBG), EC 3.2.1.86
   H2O + Salicin 6-phosphate <=> 2-(Hydroxymethyl)phenol + D-Glucose 6-phosphate  (cytosol)
   Genes: CLOINNGCF_964252575_03575

2. Glucose-6-phosphate phosphatase (G6PP), EC 3.1.3.58, 3.1.3.9
   D-Glucose 6-phosphate + H2O => D-Glucose + Phosphate  (cytosol)
   Genes: CLOINNGCF_964252575_03075 or CLOINNGCF_964252575_05185 or CLOINNGCF_964252575_11220 or CLOINNGCF_964252575_12295

3. Aldose 1-epimerase (glucose) (GALM1)
   D-Glucose (glc__bD_c) <=> D-Glucose (glc__D_c)  (cytosol)
   Genes: CLOINNGCF_964252575_15335

4. GalMr_2
   Alpha D-glucose <=> D-Glucose  (cytosol)
   Genes: CLOINNGCF_964252575_13120

5. Hexokinase (D-glucose:ATP) (HEX1), EC 2.7.1.1, 2.7.1.2
   ATP + D-Glucose => ADP + D-Glucose 6-phosphate + H+  (cytosol)
   Genes: CLOINNGCF_964252575_05265 or CLOINNGCF_964252575_12360

6. Glucose-6-phosphate isomerase (PGI), EC 5.3.1.9
   D-Glucose 6-phosphate <=> D-Fructose 6-phosphate  (cytosol)
   Genes: CLOINNGCF_964252575_08580 or CLOINNGCF_964252575_15535

7. Glucose 6 phosphate isomerase (G6PI3), EC 5.3.1.9
   Beta D glucose 6 phosphate <=> D-Fructose 6-phosphate  (cytosol)
   Genes: CLOINNGCF_964252575_08580

8. Phosphofructokinase (PFK), EC 2.7.1.11
   ATP + D-Fructose 6-phosphate => ADP + D-Fructose 1,6-bisphosphate + H+  (cytosol)
   Genes: CLOINNGCF_964252575_05495 or CLOINNGCF_964252575_12425

9. Fructose-bisphosphate aldolase (FBA), EC 4.1.2.13
   D-Fructose 1,6-bisphosphate <=> Dihydroxyacetone phosphate + Glyceraldehyde 3-phosphate  (cytosol)
   Genes: CLOINNGCF_964252575_02540 or CLOINNGCF_964252575_03710 or CLOINNGCF_964252575_09830 or CLOINNGCF_964252575_10000 or CLOINNGCF_964252575_10560 or CLOINNGCF_964252575_12730 or CLOINNGCF_964252575_16435 or CLOINNGCF_964252575_16490

10. Triose-phosphate isomerase (TPI), EC 5.3.1.1
   Dihydroxyacetone phosphate <=> Glyceraldehyde 3-phosphate  (cytosol)
   Genes: CLOINNGCF_964252575_16225 or CLOINNGCF_964252575_16230

11. Glyceraldehyde-3-phosphate dehydrogenase (GAPD), EC 1.2.1.12, 1.2.1.59
   Glyceraldehyde 3-phosphate + Nicotinamide adenine dinucleotide + Phosphate <=> 3-Phospho-D-glyceroyl phosphate + H+ + Nicotinamide adenine dinucleotide - reduced  (cytosol)
   Genes: CLOINNGCF_964252575_17815

12. Glyceraldehyde-3-phosphate dehydrogenase (NAD(P)+) (phosphorylating) (GAPDi_nadp), EC 1.2.1.13, 1.2.1.59
   3-Phospho-D-glyceroyl phosphate + H+ + Nicotinamide adenine dinucleotide phosphate - reduced => Glyceraldehyde 3-phosphate + Nicotinamide adenine dinucleotide phosphate + Phosphate  (cytosol)
   Genes: CLOINNGCF_964252575_17815

13. Phosphoglycerate kinase (PGK), EC 2.7.2.3
   3-Phospho-D-glycerate + ATP <=> 3-Phospho-D-glyceroyl phosphate + ADP  (cytosol)
   Genes: CLOINNGCF_964252575_16225

14. Fructose-bisphosphatase (FBP), EC 3.1.3.11
   D-Fructose 1,6-bisphosphate + H2O => D-Fructose 6-phosphate + Phosphate  (cytosol)
   Genes: CLOINNGCF_964252575_13145

15. Glucose-6-phosphateisomerase,glycosome (PGI1c)
   Alpha-D-glucose 6 phosphate <=> D-Fructose 6-phosphate  (cytosol)
   Genes: CLOINNGCF_964252575_08580

16. Enolase (ENO), EC 4.2.1.11
   D-Glycerate 2-phosphate <=> H2O + Phosphoenolpyruvate  (cytosol)
   Genes: CLOINNGCF_964252575_17755

17. Pyruvate kinase (PYK), EC 2.7.1.40
   ADP + H+ + Phosphoenolpyruvate => ATP + Pyruvate  (cytosol)
   Genes: CLOINNGCF_964252575_01295 or CLOINNGCF_964252575_12420

18. L-lactate dehydrogenase (LDH_L), EC 1.1.1.27
   L-Lactate + Nicotinamide adenine dinucleotide <=> H+ + Nicotinamide adenine dinucleotide - reduced + Pyruvate  (cytosol)
   Genes: CLOINNGCF_964252575_06020

19. Pyruvate-ferredoxin oxidoreductase (POR_syn), EC 1.2.7.1, 1.2.7.11
   Coenzyme A + 2 Oxidized ferredoxin + Pyruvate => Acetyl-CoA + CO2 + 2 Reduced ferredoxin + H+  (cytosol)
   Genes: CLOINNGCF_964252575_13250

20. Glucose-1-phosphatase (G1PP), EC 3.1.3.10
   D-Glucose 1-phosphate + H2O => D-Glucose + Phosphate  (cytosol)
   Genes: CLOINNGCF_964252575_11220 or CLOINNGCF_964252575_13145 or CLOINNGCF_964252575_16035

21. Glucose-1-phosphate adenylyltransferase (GLGC), EC 2.7.7.27
   ATP + D-Glucose 1-phosphate + H+ => ADPglucose + Diphosphate  (cytosol)
   Genes: CLOINNGCF_964252575_10440 or CLOINNGCF_964252575_10445 or CLOINNGCF_964252575_14975 or (CLOINNGCF_964252575_10440 and CLOINNGCF_964252575_10445)

22. Glucokinase/hexokinase (glc-A) (GLUKA_1)
   ATP + Alpha D-glucose => ADP + Alpha-D-glucose 6 phosphate + H+  (cytosol)
   Genes: CLOINNGCF_964252575_05265

23. Phosphoglycerate mutase (PGM), EC 5.4.2.1, 5.4.2.11, 5.4.2.12
   D-Glycerate 2-phosphate <=> 3-Phospho-D-glycerate  (cytosol)
   Genes: CLOINNGCF_964252575_02835 or CLOINNGCF_964252575_05305 or CLOINNGCF_964252575_08760 or CLOINNGCF_964252575_09885

24. 1,4-alpha-glucan branching enzyme (glycogen -> bglycogen) (GLBRAN2), EC 2.4.1.18
   Glycogen C6H10O5 => Branching glycogen  (cytosol)
   Genes: CLOINNGCF_964252575_16765

25. Glycogen debranching enzyme (bglycogen -> glycogen) (GLDBRAN2), EC 2.4.1.18
   Branching glycogen => Glycogen C6H10O5  (cytosol)